Arginine and proline metabolism in an organism or community that the file does not name
Subsystem of Model Exported from COBRA Toolbox (emilpaulitz/PCM), a genome-scale metabolic model of an organism or community that the file does not name. It holds 21 reactions and 28 genes.

reaction | equation | compartment | EC | gene rule | PMID
L-proline:NAD+ 5-oxidoreductase | NAD+ + L-Proline ⇌ NADH + 2 H+, proton + (S)-1-pyrroline-5-carboxylate | chloroplast | 1.5.1.2 | - | -
2-(Nomega-L-arginino)succinate arginine-lyase (fumarate-forming) | N-(L-Arginino)succinate ⇌ L-Arginine + 2 H+, proton + Fumarate | chloroplast | 4.3.2.1 | ATTaz_0_5G19230 | -
L-arginine amidinohydrolase | H2O, water + L-Arginine ⇌ L-Ornithine + Urea | chloroplast | 3.5.3.1 | At4g08870 | -
Carbamoyl-phosphate:L-ornithine carbamoyltransferase | L-Ornithine + Carbamoyl phosphate ⇌ Orthophosphate + L-Citrulline | chloroplast | 2.1.3.3 | ATTaz_0_1G66580 | -
L-Citrulline:L-aspartate ligase (AMP-forming) | Adenosine 5-triphosphate + Aspartate + L-Citrulline → Diphosphate, Pyrophosphate + Adenosine 5-monophosphate + N-(L-Arginino)succinate | chloroplast | 6.3.4.5 | ATTaz_0_4G31920 | -
L-ornithine:2-oxo-acid aminotransferase | alpha-Ketoglutarate, 2-Oxoglutarate + L-Ornithine + H+, proton ⇌ Glutamate + L-glutamic | chloroplast | 2.6.1.13 | GRMZM2G119583_T02.CDS or GRMZM2G119583_T01.CDS or GRMZM2G005973_T01.CDS | -
L-Aspartate:2-oxoglutarate aminotransferase | alpha-Ketoglutarate, 2-Oxoglutarate + Aspartate ⇌ Glutamate + Oxaloacetate | chloroplast | 2.6.1.1 | ATTaz_0_2G22020 or ATTaz_0_4G39050 | -
N2-Acetyl-L-ornithine:L-glutamate N-acetyltransferase | Glutamate + H+, proton + N-Acetylornithine → L-Ornithine + N-Acetyl-L-glutamate | chloroplast | 2.3.1.35 | - | -
ATP:N-acetyl-L-glutamate 5-phosphotransferase | Adenosine 5-triphosphate + H+, proton + N-Acetyl-L-glutamate ⇌ Adenosine 5-diphosphate + N-Acetyl-L-glutamate 5-phosphate | chloroplast | 2.7.2.8 | ATTaz_0_3G52920 | -
N-acetyl-L-glutamate-5-semialdehyde:NADP+ 5-oxidoreductase (phosphrylating) | NADP+ + Orthophosphate + H+, proton + N-Acetyl-L-glutamate 5-semialdehyde ⇌ NADPH + N-Acetyl-L-glutamate 5-phosphate | chloroplast | 1.2.1.38 | ATTaz_0_2G19890 | -
acetyl-CoA:L-glutamate N-acetyltransferase | [FA0705] CoA 2:0 [Acetyl coenzyme A] + Glutamate + H+, proton ⇌ CoA + N-Acetyl-L-glutamate | chloroplast | 2.3.1.1 | At2g37500 or At4g37670 or At2g22910 | -
N2-Acetyl-L-ornithine:2-oxoglutarate aminotransferase | alpha-Ketoglutarate, 2-Oxoglutarate + H+, proton + N-Acetylornithine ⇌ Glutamate + N-Acetyl-L-glutamate 5-semialdehyde | chloroplast | 2.6.1.11 | ATTaz_0_1G71630 | -
L-glutamate:NADP+ oxidoreductase (deaminating) | H2O, water + NADP+ + Glutamate ⇌ NADPH + Ammonia + alpha-Ketoglutarate, 2-Oxoglutarate + H+, proton | chloroplast | 1.4.1.13, 1.4.1.3, 1.4.1.4 | P28998 | -
L-glutamate:NAD+ oxidoreductase (deaminating) | H2O, water + NAD+ + Glutamate ⇌ NADH + Ammonia + alpha-Ketoglutarate, 2-Oxoglutarate + H+, proton | chloroplast | 1.4.1.14, 1.4.1.2, 1.4.1.3 | At5g53460 | -
(spontaneous) | L-glutamic ⇌ H2O, water + H+, proton + (S)-1-pyrroline-5-carboxylate | chloroplast | - | - | -
L-glutamine amidohydrolase | H2O, water + Glutamine → Ammonia + Glutamate | chloroplast | 1.4.7.1, 2.6.1.85, 6.3.4.2, 6.3.5.5 | ATTaz_0_2G28120 or ATTaz_0_2G40130 or ATTaz_0_5G13060 or ATTaz_0_5G52130 | -
CBP synthase | H2O, water + 2 Adenosine 5-triphosphate + Glutamine + Bicarbonate → 2 Adenosine 5-diphosphate + Orthophosphate + Glutamate + 2 H+, proton + Carbamoyl phosphate | chloroplast | 6.3.5.5 | ATTaz_0_1G36220 and ATTaz_0_3G36810 | -
carbon-dioxide:ammonia ligase (ADP-forming,carbamate-phosphorylating) | H2O, water + 2 Adenosine 5-triphosphate + CO2, carbon dioxide + Ammonia → 2 Adenosine 5-diphosphate + Orthophosphate + 3 H+, proton + Carbamoyl phosphate | chloroplast | 6.3.4.16 | At1g29900 | -
agmatine amidinohydrolase | H2O, water + Agmatine → Urea + Putrescine | chloroplast | 3.5.3.11 | At4g08870 | -
N2-acetyl-L-ornithine amidohydrolase | H2O, water + N-Acetylornithine → Acetate + L-Ornithine + H+, proton | chloroplast | 3.5.1.14, 3.5.1.16 | Potri.001G143200 or Potri.003G091100 | -
L-arginine carboxy-lyase (agmatine-forming) | L-Arginine → CO2, carbon dioxide + Agmatine | chloroplast | 4.1.1.19 | At4g34710 or At2g16500 | -

Genes: ATTaz_0_2G28120, ATTaz_0_2G40130, ATTaz_0_5G13060, ATTaz_0_5G52130, ATTaz_0_2G22020, ATTaz_0_4G39050, ATTaz_0_5G19230, ATTaz_0_1G66580, ATTaz_0_4G31920, ATTaz_0_1G71630, ATTaz_0_3G52920, ATTaz_0_2G19890, ATTaz_0_1G36220, ATTaz_0_3G36810, At1g29900, P28998, At2g37500, At4g37670, At2g22910, At4g08870, At4g34710, At2g16500, At5g53460, GRMZM2G119583_T02.CDS, GRMZM2G119583_T01.CDS, GRMZM2G005973_T01.CDS, Potri.001G143200, Potri.003G091100